NT5076 (franciscozorrilla/melanie_screen_GEMs): Purine and Pyrimidine Biosynthesis
Organism: an organism or community that the file does not name
21 reactions and 21 genes.
The model file names no subsystems; reactions are grouped by the subsystem or pathway that their identifiers have in BiGG, VMH, KEGG or MetaCyc, so a group may be only a fragment of its pathway.

reaction | equation | compartment | EC | gene rule | PMID
ADSS: Adenylosuccinate synthase | L-Aspartate + GTP + IMP => N6-(1,2-Dicarboxyethyl)-AMP + GDP + 2 H+ + Phosphate | cytosol | 6.3.4.4 | NZ_AAXA02000013_1_307 | -
ADSL1r: Adenylsuccinate lyase | N6-(1,2-Dicarboxyethyl)-AMP <=> AMP + Fumarate | cytosol | 4.3.2.2 | NZ_AAXA02000009_1_106 | -
ADSL2r: Adenylosuccinate lyase | (S)-2-[5-Amino-1-(5-phospho-D-ribosyl)imidazole-4-carboxamido]succinate <=> 5-Amino-1-(5-Phospho-D-ribosyl)imidazole-4-carboxamide + Fumarate | cytosol | 4.3.2.2 | NZ_AAXA02000009_1_106 | -
AICART: Phosphoribosylaminoimidazolecarboxamide formyltransferase | 10-Formyltetrahydrofolate + 5-Amino-1-(5-Phospho-D-ribosyl)imidazole-4-carboxamide <=> 5-Formamido-1-(5-phospho-D-ribosyl)imidazole-4-carboxamide + 5,6,7,8-Tetrahydrofolate | cytosol | 2.1.2.3 | NZ_AAXA02000015_1_358 | -
IMPC: IMP cyclohydrolase | H2O + IMP <=> 5-Formamido-1-(5-phospho-D-ribosyl)imidazole-4-carboxamide | cytosol | 3.5.4.10 | NZ_AAXA02000015_1_358 | -
GARFT: Phosphoribosylglycinamide formyltransferase | 10-Formyltetrahydrofolate + N1-(5-Phospho-D-ribosyl)glycinamide <=> N2-Formyl-N1-(5-phospho-D-ribosyl)glycinamide + H+ + 5,6,7,8-Tetrahydrofolate | cytosol | 2.1.2.2 | NZ_AAXA02000015_1_306 | -
PRFGS: Phosphoribosylformylglycinamidine synthase | ATP + N2-Formyl-N1-(5-phospho-D-ribosyl)glycinamide + L-Glutamine + H2O => ADP + 2-(Formamido)-N1-(5-phospho-D-ribosyl)acetamidine + L-Glutamate + H+ + Phosphate | cytosol | 6.3.5.3 | NZ_AAXA02000010_1_20 | -
PRAIS: Phosphoribosylaminoimidazole synthase | ATP + 2-(Formamido)-N1-(5-phospho-D-ribosyl)acetamidine => ADP + 5-amino-1-(5-phospho-D-ribosyl)imidazole + 2 H+ + Phosphate | cytosol | 6.3.3.1 | NZ_AAXA02000015_1_307 | -
ASPCT: Aspartate carbamoyltransferase | L-Aspartate + Carbamoyl phosphate => N-Carbamoyl-L-aspartate + H+ + Phosphate | cytosol | 2.1.3.2 | NZ_AAXA02000009_1_42 and NZ_AAXA02000009_1_43 | -
DHORTS: Dihydroorotase | (S)-Dihydroorotate + H2O <=> N-Carbamoyl-L-aspartate + H+ | cytosol | 3.5.2.3 | NZ_AAXA02000015_1_844 | -
CTPS2: CTP synthase (glutamine) | ATP + L-Glutamine + H2O + UTP => ADP + CTP + L-Glutamate + 2 H+ + Phosphate | cytosol | 6.3.4.2 | NZ_AAXA02000009_1_161 | -
DHORD5: Dihydroorotic acid (menaquinone-8) | (S)-Dihydroorotate + Menaquinone 8 => Menaquinol 8 + Orotate | cytosol | - | NZ_AAXA02000015_1_315 | -
ORPT: Orotate phosphoribosyltransferase | Orotidine 5'-phosphate + Diphosphate <=> Orotate + 5-Phospho-alpha-D-ribose 1-diphosphate | cytosol | 2.4.2.10 | NZ_AAXA02000015_1_313 | -
GLUPRT: Glutamine phosphoribosyldiphosphate amidotransferase | L-Glutamine + H2O + 5-Phospho-alpha-D-ribose 1-diphosphate => L-Glutamate + Diphosphate + 5-Phospho-beta-D-ribosylamine | cytosol | 2.4.2.14 | NZ_AAXA02000006_1_58 or NZ_AAXA02000009_1_107 | -
PRAGSr: Phosphoribosylglycinamide synthase | ATP + Glycine + 5-Phospho-beta-D-ribosylamine <=> ADP + N1-(5-Phospho-D-ribosyl)glycinamide + H+ + Phosphate | cytosol | 6.3.4.13 | NZ_AAXA02000015_1_305 | -
DHORDi: Dihydoorotic acid dehydrogenase  irreversible | (S)-Dihydroorotate + O2 => Hydrogen peroxide + Orotate | cytosol | 1.3.99.11 | NZ_AAXA02000015_1_315 and NZ_AAXA02000015_1_316 | -
IMPD: IMP dehydrogenase | H2O + IMP + NAD+ => H+ + NADH + Xanthosine 5'-phosphate | cytosol | 1.1.1.205 | NZ_AAXA02000010_1_133 | -
GMPS2: GMP synthase | ATP + L-Glutamine + H2O + Xanthosine 5'-phosphate => AMP + L-Glutamate + GMP + 2 H+ + Diphosphate | cytosol | 6.3.5.2 | NZ_AAXA02000014_1_111 | -
GK2: Guanylate kinase  GMPdATP | DATP + GMP <=> DADP + GDP | cytosol | 2.7.4.8 | NZ_AAXA02000009_1_35 | -
OMPDC: Orotidine-5'-phosphate decarboxylase | H+ + Orotidine 5'-phosphate => CO2 + UMP | cytosol | 4.1.1.23 | NZ_AAXA02000015_1_317 | -
PRASCSi: Phosphoribosylaminoimidazolesuccinocarboxamide synthase | 5-amino-1-(5-phospho-D-ribosyl)imidazole-4-carboxylate + L-Aspartate + ATP => (S)-2-[5-Amino-1-(5-phospho-D-ribosyl)imidazole-4-carboxamido]succinate + ADP + H+ + Phosphate | cytosol | 6.3.2.6 | NZ_AAXA02000008_1_20 | -

Genes: NZ_AAXA02000009_1_106, NZ_AAXA02000013_1_307, NZ_AAXA02000015_1_358, NZ_AAXA02000009_1_42, NZ_AAXA02000009_1_43, NZ_AAXA02000009_1_161, NZ_AAXA02000015_1_315, NZ_AAXA02000015_1_316, NZ_AAXA02000015_1_844, NZ_AAXA02000015_1_306, NZ_AAXA02000009_1_35, NZ_AAXA02000006_1_58, NZ_AAXA02000009_1_107, NZ_AAXA02000014_1_111, NZ_AAXA02000010_1_133, NZ_AAXA02000015_1_317, NZ_AAXA02000015_1_313, NZ_AAXA02000015_1_305, NZ_AAXA02000015_1_307, NZ_AAXA02000008_1_20, NZ_AAXA02000010_1_20